A KEGG organism pathway
Organism: Corynebacterium singulare (Prokaryotes > Bacteria > Actinomycetota > Corynebacterium)
Projected from a reference pathway through KEGG orthologs, so not all of it need apply to this organism.

Reaction sequence 1:
1) Pyruvate => (S)-2-Acetolactate. (S)-2-Acetolactate + CO2 <=> 2 Pyruvate (R00226, EC 2.2.1.6). Catalysed by acetolactate synthase I/II/III large subunit: ilvG (CSING_03635), ilvB (CSING_06175); acetolactate synthase I/III small subunit: ilvH (CSING_06180).
2) (S)-2-Acetolactate <=> 3-Hydroxy-3-methyl-2-oxobutanoic acid (R05071, EC 1.1.1.86). Catalysed by ketol-acid reductoisomerase: ilvC (CSING_06185).
3) 3-Hydroxy-3-methyl-2-oxobutanoic acid => (R)-2,3-Dihydroxy-3-methylbutanoate. (R)-2,3-Dihydroxy-3-methylbutanoate + NADP+ <=> 3-Hydroxy-3-methyl-2-oxobutanoic acid + NADPH + H+ (R04440, EC 1.1.1.86). Catalysed by ketol-acid reductoisomerase: ilvC.
* Alternative to steps 2-3: (S)-2-Acetolactate => (R)-2,3-Dihydroxy-3-methylbutanoate. (R)-2,3-Dihydroxy-3-methylbutanoate + NADP+ <=> (S)-2-Acetolactate + NADPH + H+ (R04439, EC 1.1.1.86). Catalysed by ketol-acid reductoisomerase: ilvC.
4) (R)-2,3-Dihydroxy-3-methylbutanoate => 3-Methyl-2-oxobutanoic acid. (R)-2,3-Dihydroxy-3-methylbutanoate <=> 3-Methyl-2-oxobutanoic acid + H2O (R04441, EC 4.2.1.9). Catalysed by dihydroxy-acid dehydratase: ilvD (CSING_06165).
5) 3-Methyl-2-oxobutanoic acid <=> L-Valine. L-Valine + 2-Oxoglutarate <=> 3-Methyl-2-oxobutanoic acid + L-Glutamate (R01214, EC 2.6.1.42). Catalysed by branched-chain amino acid aminotransferase: ilvE (CSING_09255).
6) New starting compound: 2-Oxobutanoate => (S)-2-Aceto-2-hydroxybutanoate. Pyruvate + 2-Oxobutanoate <=> (S)-2-Aceto-2-hydroxybutanoate + CO2 (R08648, EC 2.2.1.6). Catalysed by acetolactate synthase I/II/III large subunit: ilvG, ilvB; acetolactate synthase I/III small subunit: ilvH.
7) (S)-2-Aceto-2-hydroxybutanoate <=> (R)-3-Hydroxy-3-methyl-2-oxopentanoate (R05069, EC 1.1.1.86). Catalysed by ketol-acid reductoisomerase: ilvC.
8) (R)-3-Hydroxy-3-methyl-2-oxopentanoate => (R)-2,3-Dihydroxy-3-methylpentanoate. (R)-2,3-Dihydroxy-3-methylpentanoate + NADP+ <=> (R)-3-Hydroxy-3-methyl-2-oxopentanoate + NADPH + H+ (R05068, EC 1.1.1.86). Catalysed by ketol-acid reductoisomerase: ilvC.
9) (R)-2,3-Dihydroxy-3-methylpentanoate => (S)-3-Methyl-2-oxopentanoic acid. (R)-2,3-Dihydroxy-3-methylpentanoate <=> (S)-3-Methyl-2-oxopentanoic acid + H2O (R05070, EC 4.2.1.9). Catalysed by dihydroxy-acid dehydratase: ilvD.
10) (S)-3-Methyl-2-oxopentanoic acid <=> L-Isoleucine. L-Isoleucine + 2-Oxoglutarate <=> (S)-3-Methyl-2-oxopentanoic acid + L-Glutamate (R02199, EC 2.6.1.42). Catalysed by branched-chain amino acid aminotransferase: ilvE.

Reaction sequence 2:
1) L-Aspartate => 4-Phospho-L-aspartate. ATP + L-Aspartate <=> ADP + 4-Phospho-L-aspartate (R00480, EC 2.7.2.4). Catalysed by aspartate kinase: lysC (CSING_01005).
2) 4-Phospho-L-aspartate => L-Aspartate 4-semialdehyde. L-Aspartate 4-semialdehyde + Orthophosphate + NADP+ <=> 4-Phospho-L-aspartate + NADPH + H+ (R02291, EC 1.2.1.11). Catalysed by aspartate-semialdehyde dehydrogenase: asd (CSING_01010).
3) L-Aspartate 4-semialdehyde => (2S,4S)-4-Hydroxy-2,3,4,5-tetrahydrodipicolinate. L-Aspartate 4-semialdehyde + Pyruvate <=> (2S,4S)-4-Hydroxy-2,3,4,5-tetrahydrodipicolinate + H2O (R10147, EC 4.3.3.7). Catalysed by 4-hydroxy-tetrahydrodipicolinate synthase: dapA (CSING_08260).
4) (2S,4S)-4-Hydroxy-2,3,4,5-tetrahydrodipicolinate => 2,3,4,5-Tetrahydrodipicolinate. 2,3,4,5-Tetrahydrodipicolinate + NAD+ + H2O <=> (2S,4S)-4-Hydroxy-2,3,4,5-tetrahydrodipicolinate + NADH + H+ (R04198, EC 1.17.1.8). Catalysed by 4-hydroxy-tetrahydrodipicolinate reductase: dapB (CSING_08270). Alternatively: 2,3,4,5-Tetrahydrodipicolinate + NADP+ + H2O <=> (2S,4S)-4-Hydroxy-2,3,4,5-tetrahydrodipicolinate + NADPH + H+ (R04199, EC 1.17.1.8). Catalysed by 4-hydroxy-tetrahydrodipicolinate reductase: dapB.
5) 2,3,4,5-Tetrahydrodipicolinate => N-Succinyl-2-L-amino-6-oxoheptanedioate. Succinyl-CoA + 2,3,4,5-Tetrahydrodipicolinate + H2O <=> CoA + N-Succinyl-2-L-amino-6-oxoheptanedioate (R04365, EC 2.3.1.117). Catalysed by 2,3,4,5-tetrahydropyridine-2,6-dicarboxylate N-succinyltransferase: dapD (CSING_05440).
6) N-Succinyl-2-L-amino-6-oxoheptanedioate => N-Succinyl-LL-2,6-diaminoheptanedioate. N-Succinyl-LL-2,6-diaminoheptanedioate + 2-Oxoglutarate <=> N-Succinyl-2-L-amino-6-oxoheptanedioate + L-Glutamate (R04475, EC 2.6.1.17). Catalysed by acetylornithine/N-succinyldiaminopimelate aminotransferase: argD (CSING_07400); N-succinyldiaminopimelate aminotransferase: dapC1 (CSING_04245).
7) N-Succinyl-LL-2,6-diaminoheptanedioate => LL-2,6-Diaminoheptanedioate. N-Succinyl-LL-2,6-diaminoheptanedioate + H2O <=> Succinate + LL-2,6-Diaminoheptanedioate (R02734, EC 3.5.1.18). Catalysed by succinyl-diaminopimelate desuccinylase: dapE (CSING_05450).
8) LL-2,6-Diaminoheptanedioate <=> meso-2,6-Diaminoheptanedioate (R02735, EC 5.1.1.7). Catalysed by diaminopimelate epimerase: dapF (CSING_08125).
9) meso-2,6-Diaminoheptanedioate => L-Lysine. meso-2,6-Diaminoheptanedioate <=> L-Lysine + CO2 (R00451, EC 4.1.1.20). Catalysed by diaminopimelate decarboxylase: CSING_02070, lysA (CSING_05730).

Reaction sequence 3 (genes listed for only part of it):
1) L-Aspartate => 4-Phospho-L-aspartate. Reaction R00480 (lysC), as in step 1 of reaction sequence 2.
2) 4-Phospho-L-aspartate => L-Aspartate 4-semialdehyde. Reaction R02291 (asd), as in step 2 of reaction sequence 2.
3) L-Aspartate 4-semialdehyde => L-Homoserine. L-Homoserine + NAD+ <=> L-Aspartate 4-semialdehyde + NADH + H+ (R01773, EC 1.1.1.3). Catalysed by homoserine dehydrogenase: hom (CSING_05735). Alternatively: L-Homoserine + NADP+ <=> L-Aspartate 4-semialdehyde + NADPH + H+ (R01775, EC 1.1.1.3). Catalysed by homoserine dehydrogenase: hom.
4) L-Homoserine => O-Succinyl-L-homoserine. Succinyl-CoA + L-Homoserine <=> CoA + O-Succinyl-L-homoserine (R01777, EC 2.3.1.46). Catalysed by homoserine O-acetyltransferase/O-succinyltransferase: metX (CSING_02855).
5) O-Succinyl-L-homoserine => L-Cystathionine. O-Succinyl-L-homoserine + L-Cysteine <=> L-Cystathionine + Succinate (R03260, EC 2.5.1.48). Catalysed by cystathionine gamma-synthase: metB (CSING_10590).
6) From the product of step 3: L-Homoserine => O-Phospho-L-homoserine. ATP + L-Homoserine <=> ADP + O-Phospho-L-homoserine (R01771, EC 2.7.1.39). Catalysed by homoserine kinase: thrB (CSING_05740).
7) O-Phospho-L-homoserine => L-Cystathionine. Reaction R13363. No gene is listed for this step.
8) L-Cystathionine => L-Homocysteine. L-Cystathionine + H2O <=> L-Homocysteine + Ammonia + Pyruvate (R01286, EC 4.4.1.13). Catalysed by cysteine-S-conjugate beta-lyase: metC (CSING_10100).
9) L-Homocysteine => L-Methionine. 5-Methyltetrahydropteroyltri-L-glutamate + L-Homocysteine <=> Tetrahydropteroyltri-L-glutamate + L-Methionine (R04405, EC 2.1.1.14). Catalysed by 5-methyltetrahydropteroyltriglutamate--homocysteine methyltransferase: metE (CSING_00105), yhcE (CSING_08895).

Reaction sequence 4:
1) 5-Phospho-alpha-D-ribose 1-diphosphate => 1-(5-Phospho-D-ribosyl)-ATP. 1-(5-Phospho-D-ribosyl)-ATP + Diphosphate <=> ATP + 5-Phospho-alpha-D-ribose 1-diphosphate (R01071, EC 2.4.2.17). Catalysed by ATP phosphoribosyltransferase: hisG (CSING_06910).
2) 1-(5-Phospho-D-ribosyl)-ATP => Phosphoribosyl-AMP. 1-(5-Phospho-D-ribosyl)-ATP + H2O <=> Phosphoribosyl-AMP + Diphosphate (R04035, EC 3.6.1.31). Catalysed by phosphoribosyl-ATP pyrophosphohydrolase: hisE2 (CSING_06905).
3) Phosphoribosyl-AMP => 5-(5-Phospho-D-ribosylaminoformimino)-1-(5-phosphoribosyl)-imidazole-4-carboxamide. Phosphoribosyl-AMP + H2O <=> 5-(5-Phospho-D-ribosylaminoformimino)-1-(5-phosphoribosyl)-imidazole-4-carboxamide (R04037, EC 3.5.4.19). Catalysed by phosphoribosyl-AMP cyclohydrolase: hisI (CSING_08765).
4) 5-(5-Phospho-D-ribosylaminoformimino)-1-(5-phosphoribosyl)-imidazole-4-carboxamide <=> N-(5'-Phospho-D-1'-ribulosylformimino)-5-amino-1-(5''-phospho-D-ribosyl)-4-imidazolecarboxamide (R04640, EC 5.3.1.16). Catalysed by phosphoribosyl isomerase A: hisA (CSING_08780).
5) N-(5'-Phospho-D-1'-ribulosylformimino)-5-amino-1-(5''-phospho-D-ribosyl)-4-imidazolecarboxamide => D-erythro-1-(Imidazol-4-yl)glycerol 3-phosphate. N-(5'-Phospho-D-1'-ribulosylformimino)-5-amino-1-(5''-phospho-D-ribosyl)-4-imidazolecarboxamide + L-Glutamine <=> D-erythro-1-(Imidazol-4-yl)glycerol 3-phosphate + 1-(5'-Phosphoribosyl)-5-amino-4-imidazolecarboxamide + L-Glutamate (R04558, EC 4.3.2.10). Catalysed by imidazole glycerol-phosphate synthase subunit HisF: hisF (CSING_08770); imidazole glycerol-phosphate synthase subunit HisH: hisH (CSING_08785).
6) D-erythro-1-(Imidazol-4-yl)glycerol 3-phosphate => 3-(Imidazol-4-yl)-2-oxopropyl phosphate. D-erythro-1-(Imidazol-4-yl)glycerol 3-phosphate <=> 3-(Imidazol-4-yl)-2-oxopropyl phosphate + H2O (R03457, EC 4.2.1.19). Catalysed by imidazoleglycerol-phosphate dehydratase: hisB (CSING_08800).
7) 3-(Imidazol-4-yl)-2-oxopropyl phosphate => L-Histidinol phosphate. L-Histidinol phosphate + 2-Oxoglutarate <=> 3-(Imidazol-4-yl)-2-oxopropyl phosphate + L-Glutamate (R03243, EC 2.6.1.9). Catalysed by histidinol-phosphate aminotransferase: CSING_00640, CSING_03625, hisC (CSING_08805).
8) L-Histidinol phosphate => L-Histidinol. L-Histidinol phosphate + H2O <=> L-Histidinol + Orthophosphate (R03013, EC 3.1.3.15). Catalysed by histidinol-phosphatase: hisN (CSING_04120).
9) L-Histidinol => L-Histidinal. L-Histidinol + NAD+ <=> L-Histidinal + NADH + H+ (R03012, EC 1.1.1.23). Catalysed by histidinol dehydrogenase: hisD (CSING_08810).
10) L-Histidinal => L-Histidine. L-Histidinal + H2O + NAD+ <=> L-Histidine + NADH + H+ (R01163, EC 1.1.1.23). Catalysed by histidinol dehydrogenase: hisD.

Reaction sequence 5:
1) Chorismate => Anthranilate. Chorismate + Ammonia <=> Anthranilate + Pyruvate + H2O (R00985, EC 4.1.3.27). Catalysed by anthranilate synthase component I: trpE (CSING_13060); anthranilate synthase component II: trpG (CSING_13065). Alternatively: Chorismate + L-Glutamine <=> Anthranilate + Pyruvate + L-Glutamate (R00986, EC 4.1.3.27). Catalysed by anthranilate synthase component I: trpE; anthranilate synthase component II: trpG.
2) Anthranilate => N-(5-Phospho-D-ribosyl)anthranilate. N-(5-Phospho-D-ribosyl)anthranilate + Diphosphate <=> Anthranilate + 5-Phospho-alpha-D-ribose 1-diphosphate (R01073, EC 2.4.2.18). Catalysed by anthranilate phosphoribosyltransferase: trpD (CSING_13070).
3) N-(5-Phospho-D-ribosyl)anthranilate <=> 1-(2-Carboxyphenylamino)-1-deoxy-D-ribulose 5-phosphate (R03509, EC 5.3.1.24). Catalysed by indole-3-glycerol phosphate synthase / phosphoribosylanthranilate isomerase: trpC (CSING_13075); phosphoribosyl isomerase A: hisA.
4) 1-(2-Carboxyphenylamino)-1-deoxy-D-ribulose 5-phosphate => Indoleglycerol phosphate. 1-(2-Carboxyphenylamino)-1-deoxy-D-ribulose 5-phosphate <=> Indoleglycerol phosphate + CO2 + H2O (R03508, EC 4.1.1.48). Catalysed by indole-3-glycerol phosphate synthase: CSING_08755; indole-3-glycerol phosphate synthase / phosphoribosylanthranilate isomerase: trpC.
5) Indoleglycerol phosphate => L-Tryptophan. L-Serine + Indoleglycerol phosphate <=> L-Tryptophan + D-Glyceraldehyde 3-phosphate + H2O (R02722, EC 4.2.1.20). Catalysed by tryptophan synthase alpha chain: trpA (CSING_13085); tryptophan synthase beta chain: trpB (CSING_13080).

Reaction sequence 6:
1) Glycerone phosphate <=> D-Glyceraldehyde 3-phosphate. D-Glyceraldehyde 3-phosphate <=> Glycerone phosphate (R01015, EC 5.3.1.1). Catalysed by triosephosphate isomerase (TIM): tpiA (CSING_06655).
2) D-Glyceraldehyde 3-phosphate <=> 3-Phospho-D-glyceroyl phosphate. D-Glyceraldehyde 3-phosphate + Orthophosphate + NAD+ <=> 3-Phospho-D-glyceroyl phosphate + NADH + H+ (R01061, EC 1.2.1.12). Catalysed by glyceraldehyde 3-phosphate dehydrogenase (phosphorylating): gapB (CSING_04875), gap (CSING_06645).
3) 3-Phospho-D-glyceroyl phosphate <=> 3-Phospho-D-glycerate. ATP + 3-Phospho-D-glycerate <=> ADP + 3-Phospho-D-glyceroyl phosphate (R01512, EC 2.7.2.3). Catalysed by phosphoglycerate kinase: pgk (CSING_06650).
4) 3-Phospho-D-glycerate <=> 2-Phospho-D-glycerate. 2-Phospho-D-glycerate <=> 3-Phospho-D-glycerate (R01518, EC 5.4.2.11). Catalysed by 2,3-bisphosphoglycerate-dependent phosphoglycerate mutase: gpmA (CSING_01655).
5) 2-Phospho-D-glycerate <=> Phosphoenolpyruvate. 2-Phospho-D-glycerate <=> Phosphoenolpyruvate + H2O (R00658, EC 4.2.1.11). Catalysed by enolase 1/2/3: eno (CSING_04970).
6) Phosphoenolpyruvate => Pyruvate. ATP + Pyruvate <=> ADP + Phosphoenolpyruvate (R00200, EC 2.7.1.40). Catalysed by pyruvate kinase: CSING_02830, pyk (CSING_08745).

Reaction sequence 7:
1) L-Glutamate => N-Acetyl-L-glutamate. Acetyl-CoA + L-Glutamate <=> CoA + N-Acetyl-L-glutamate (R00259, EC 2.3.1.1). Catalysed by glutamate N-acetyltransferase / amino-acid N-acetyltransferase: argJ (CSING_07410); N-acetylglutamate synthase: CSING_11805.
2) N-Acetyl-L-glutamate => N-Acetyl-L-glutamate 5-phosphate. ATP + N-Acetyl-L-glutamate <=> ADP + N-Acetyl-L-glutamate 5-phosphate (R02649, EC 2.7.2.8). Catalysed by acetylglutamate kinase: argB (CSING_07405).
3) N-Acetyl-L-glutamate 5-phosphate => N-Acetyl-L-glutamate 5-semialdehyde. N-Acetyl-L-glutamate 5-semialdehyde + Orthophosphate + NADP+ <=> N-Acetyl-L-glutamate 5-phosphate + NADPH + H+ (R03443, EC 1.2.1.38). Catalysed by N-acetyl-gamma-glutamyl-phosphate reductase: argC (CSING_07415).
4) N-Acetyl-L-glutamate 5-semialdehyde => N-Acetylornithine. N-Acetylornithine + 2-Oxoglutarate <=> N-Acetyl-L-glutamate 5-semialdehyde + L-Glutamate (R02283, EC 2.6.1.11). Catalysed by acetylornithine/N-succinyldiaminopimelate aminotransferase: argD.
5) N-Acetylornithine => L-Ornithine. N-Acetylornithine + L-Glutamate <=> L-Ornithine + N-Acetyl-L-glutamate (R02282, EC 2.3.1.35). Catalysed by glutamate N-acetyltransferase / amino-acid N-acetyltransferase: argJ.

Reaction sequence 8:
1) D-Fructose 6-phosphate + D-Glyceraldehyde 3-phosphate <=> D-Erythrose 4-phosphate + D-Xylulose 5-phosphate (R01067, EC 2.2.1.1). Catalysed by transketolase: tkt (CSING_06685).
2) D-Erythrose 4-phosphate + D-Fructose 6-phosphate <=> Sedoheptulose 7-phosphate + D-Glyceraldehyde 3-phosphate. Sedoheptulose 7-phosphate + D-Glyceraldehyde 3-phosphate <=> D-Erythrose 4-phosphate + D-Fructose 6-phosphate (R08575, EC 2.2.1.2). Catalysed by transaldolase: tal (CSING_06680).
3) Sedoheptulose 7-phosphate + D-Glyceraldehyde 3-phosphate <=> D-Ribose 5-phosphate + D-Xylulose 5-phosphate (R01641, EC 2.2.1.1). Catalysed by transketolase: tkt.
4) D-Xylulose 5-phosphate <=> D-Ribulose 5-phosphate. D-Ribulose 5-phosphate <=> D-Xylulose 5-phosphate (R01529, EC 5.1.3.1). Catalysed by ribulose-phosphate 3-epimerase: rpe (CSING_06595).
5) D-Ribulose 5-phosphate <=> D-Ribose 5-phosphate. D-Ribose 5-phosphate <=> D-Ribulose 5-phosphate (R01056, EC 5.3.1.6). Catalysed by ribose 5-phosphate isomerase B: rpiB (CSING_10525).

Reaction sequence 9:
1) 3-Phospho-D-glycerate <=> 3-Phosphonooxypyruvate. 3-Phospho-D-glycerate + NAD+ <=> 3-Phosphonooxypyruvate + NADH + H+ (R01513, EC 1.1.1.95). Catalysed by D-3-phosphoglycerate dehydrogenase / 2-oxoglutarate reductase: serA (CSING_06200).
2) 3-Phosphonooxypyruvate <=> O-Phospho-L-serine. O-Phospho-L-serine + 2-Oxoglutarate <=> 3-Phosphonooxypyruvate + L-Glutamate (R04173, EC 2.6.1.52). Catalysed by phosphoserine aminotransferase: serC (CSING_04315).
3) O-Phospho-L-serine => L-Serine. O-Phospho-L-serine + H2O <=> L-Serine + Orthophosphate (R00582, EC 3.1.3.3). Catalysed by phosphoserine phosphatase: serB (CSING_10890).

Reaction sequence 10:
1) Oxaloacetate + Acetyl-CoA => Citrate. Citrate + CoA <=> Acetyl-CoA + H2O + Oxaloacetate (R00351, EC 2.3.3.1, 2.3.3.5). Catalysed by citrate synthase: gltA (CSING_04320); 2-methylcitrate synthase: prpC2 (CSING_03020).
2) Citrate => Isocitrate. Citrate <=> cis-Aconitate + H2O (R01325, EC 4.2.1.3). Catalysed by aconitate hydratase: acn (CSING_06810). Then: Isocitrate <=> cis-Aconitate + H2O (R01900, EC 4.2.1.3). Catalysed by aconitate hydratase: acn. Alternatively: Citrate <=> Isocitrate (R01324, EC 4.2.1.3). Catalysed by aconitate hydratase: acn.
3) Isocitrate => 2-Oxoglutarate. Isocitrate + NADP+ <=> Oxalosuccinate + NADPH + H+ (R01899, EC 1.1.1.42). Catalysed by isocitrate dehydrogenase: icd (CSING_02930). Then: Oxalosuccinate <=> 2-Oxoglutarate + CO2 (R00268, EC 1.1.1.42). Catalysed by isocitrate dehydrogenase: icd. Alternatively: Isocitrate + NADP+ <=> 2-Oxoglutarate + CO2 + NADPH + H+ (R00267, EC 1.1.1.42). Catalysed by isocitrate dehydrogenase: icd.

Reaction sequence 11:
1) L-Glutamate => L-Glutamyl 5-phosphate. ATP + L-Glutamate <=> ADP + L-Glutamyl 5-phosphate (R00239, EC 2.7.2.11). Catalysed by glutamate 5-kinase: proB (CSING_10350).
2) L-Glutamyl 5-phosphate => L-Glutamate 5-semialdehyde. L-Glutamate 5-semialdehyde + Orthophosphate + NADP+ <=> L-Glutamyl 5-phosphate + NADPH + H+ (R03313, EC 1.2.1.41). Catalysed by glutamate-5-semialdehyde dehydrogenase: proA (CSING_10330).
3) L-Glutamate 5-semialdehyde => (S)-1-Pyrroline-5-carboxylate. L-Glutamate 5-semialdehyde <=> (S)-1-Pyrroline-5-carboxylate + H2O (R03314). Non-enzymatic.
4) (S)-1-Pyrroline-5-carboxylate => L-Proline. L-Proline + NADP+ <=> (S)-1-Pyrroline-5-carboxylate + NADPH + H+ (R01251, EC 1.5.1.2). Catalysed by pyrroline-5-carboxylate reductase: proC (CSING_01685).

Reaction sequence 12:
1) Carbamoyl phosphate + L-Ornithine => L-Citrulline. Carbamoyl phosphate + L-Ornithine <=> Orthophosphate + L-Citrulline (R01398, EC 2.1.3.3). Catalysed by ornithine carbamoyltransferase: argF (CSING_07395).
2) L-Citrulline + L-Aspartate => N-(L-Arginino)succinate. ATP + L-Citrulline + L-Aspartate <=> AMP + Diphosphate + N-(L-Arginino)succinate (R01954, EC 6.3.4.5). Catalysed by argininosuccinate synthase: argG (CSING_07385).
3) N-(L-Arginino)succinate => L-Arginine + Fumarate. N-(L-Arginino)succinate <=> Fumarate + L-Arginine (R01086, EC 4.3.2.1). Catalysed by argininosuccinate lyase: argH (CSING_07380).

Reaction sequence 13:
1) L-Serine => O-Acetyl-L-serine. L-Serine + Acetyl-CoA <=> O-Acetyl-L-serine + CoA (R00586, EC 2.3.1.30). Catalysed by serine O-acetyltransferase: cysE (CSING_11065).
2) O-Acetyl-L-serine + Hydrogen sulfide => L-Cysteine. O-Acetyl-L-serine + Hydrogen sulfide <=> L-Cysteine + Acetate (R00897, EC 2.5.1.47). Catalysed by cysteine synthase: cysK (CSING_11060).

Reaction sequence 14 (genes listed for only part of it):
1) Phosphoenolpyruvate + D-Erythrose 4-phosphate => 2-Dehydro-3-deoxy-D-arabino-heptonate 7-phosphate. Phosphoenolpyruvate + D-Erythrose 4-phosphate + H2O <=> 2-Dehydro-3-deoxy-D-arabino-heptonate 7-phosphate + Orthophosphate (R01826, EC 2.5.1.54). Catalysed by 3-deoxy-7-phosphoheptulonate synthase: aroG (CSING_09165).
2) 2-Dehydro-3-deoxy-D-arabino-heptonate 7-phosphate => 3-Dehydroquinate. 2-Dehydro-3-deoxy-D-arabino-heptonate 7-phosphate <=> 3-Dehydroquinate + Orthophosphate (R03083, EC 4.2.3.4). Catalysed by 3-dehydroquinate synthase: aroB (CSING_07590).
3) 3-Dehydroquinate => 3-Dehydroshikimate. 3-Dehydroquinate <=> 3-Dehydroshikimate + H2O (R03084, EC 4.2.1.10). Catalysed by 3-dehydroquinate dehydratase II: aroQ2 (CSING_07585).
4) 3-Dehydroshikimate => Shikimate. Reaction R02413. No gene is listed for this step.
5) Shikimate => Shikimate 3-phosphate. ATP + Shikimate <=> ADP + Shikimate 3-phosphate (R02412, EC 2.7.1.71). Catalysed by shikimate kinase: aroK (CSING_07595).
6) Shikimate 3-phosphate => 5-O-(1-Carboxyvinyl)-3-phosphoshikimate. Phosphoenolpyruvate + Shikimate 3-phosphate <=> Orthophosphate + 5-O-(1-Carboxyvinyl)-3-phosphoshikimate (R03460, EC 2.5.1.19). Catalysed by 3-phosphoshikimate 1-carboxyvinyltransferase: aroA (CSING_03825).
7) 5-O-(1-Carboxyvinyl)-3-phosphoshikimate => Chorismate. 5-O-(1-Carboxyvinyl)-3-phosphoshikimate <=> Chorismate + Orthophosphate (R01714, EC 4.2.3.5). Catalysed by chorismate synthase: aroC (CSING_07600).

Reaction sequence 15:
1) Chorismate <=> Prephenate (R01715, EC 5.4.99.5). Catalysed by chorismate mutase: csm (CSING_04500).
2) Prephenate => Phenylpyruvate. Prephenate <=> Phenylpyruvate + H2O + CO2 (R01373, EC 4.2.1.51). Catalysed by prephenate dehydratase: pheA (CSING_12520).
3) Phenylpyruvate => L-Phenylalanine. L-Phenylalanine + 2-Oxoglutarate <=> Phenylpyruvate + L-Glutamate (R00694, EC 2.6.1.9). Catalysed by histidinol-phosphate aminotransferase: CSING_00640, CSING_03625, hisC.

Reaction sequence 16:
1) Chorismate => Prephenate. Reaction R01715 (csm), as in step 1 of reaction sequence 15.
2) Prephenate => 3-(4-Hydroxyphenyl)pyruvate. Prephenate + NAD+ <=> 3-(4-Hydroxyphenyl)pyruvate + CO2 + NADH + H+ (R01728, EC 1.3.1.12). Catalysed by prephenate dehydrogenase: tyrA (CSING_00805).
3) 3-(4-Hydroxyphenyl)pyruvate => L-Tyrosine. L-Tyrosine + 2-Oxoglutarate <=> 3-(4-Hydroxyphenyl)pyruvate + L-Glutamate (R00734, EC 2.6.1.9). Catalysed by histidinol-phosphate aminotransferase: CSING_00640, CSING_03625, hisC.

Reaction sequence 17 (genes listed for only part of it):
1) Pyruvate => (R)-2-Methylmalate. Reaction R07399. No gene is listed for this step.
2) (R)-2-Methylmalate => 2-Methylmaleate. (R)-2-Methylmalate <=> 2-Methylmaleate + H2O (R03896, EC 4.2.1.35). Catalysed by 3-isopropylmalate/(R)-2-methylmalate dehydratase large subunit: leuC (CSING_06415); 3-isopropylmalate/(R)-2-methylmalate dehydratase small subunit: leuD (CSING_06420).
3) 2-Methylmaleate => D-erythro-3-Methylmalate. 2-Methylmaleate + H2O <=> D-erythro-3-Methylmalate (R03898, EC 4.2.1.35). Catalysed by 3-isopropylmalate/(R)-2-methylmalate dehydratase large subunit: leuC; 3-isopropylmalate/(R)-2-methylmalate dehydratase small subunit: leuD.
4) D-erythro-3-Methylmalate => 2-Oxobutanoate. 2-Oxobutanoate + CO2 + NADH + H+ <=> D-erythro-3-Methylmalate + NAD+ (R00994, EC 1.1.1.85). Catalysed by 3-isopropylmalate dehydrogenase: leuB (CSING_06205).

Reaction sequence 18 (genes listed for only part of it):
1) L-Methionine => S-Adenosyl-L-methionine. Orthophosphate + Diphosphate + S-Adenosyl-L-methionine <=> ATP + L-Methionine + H2O (R00177, EC 2.5.1.6). Catalysed by S-adenosylmethionine synthetase: metK (CSING_06570).
2) S-Adenosyl-L-methionine => S-Adenosyl-L-homocysteine. Reaction R10404. No gene is listed for this step.
3) S-Adenosyl-L-homocysteine => S-Ribosyl-L-homocysteine. S-Adenosyl-L-homocysteine + H2O <=> S-Ribosyl-L-homocysteine + Adenine (R00194, EC 3.2.2.9). Catalysed by adenosylhomocysteine nucleosidase: CSING_12055.
4) S-Ribosyl-L-homocysteine => L-Homocysteine. S-Ribosyl-L-homocysteine <=> (S)-4,5-Dihydroxypentane-2,3-dione + L-Homocysteine (R01291, EC 4.4.1.21). Catalysed by S-ribosylhomocysteine lyase: CSING_01575.
5) L-Homocysteine => L-Cystathionine. Reaction R10305. No gene is listed for this step.
6) L-Cystathionine => L-Cysteine. Reaction R01001. No gene is listed for this step.

Reaction sequence 19 (genes listed for only part of it):
1) D-Ribulose 5-phosphate + Formaldehyde <=> D-arabino-Hex-3-ulose 6-phosphate. Reaction R05338. No gene is listed for this step.
2) D-arabino-Hex-3-ulose 6-phosphate <=> D-Fructose 6-phosphate. Reaction R05339. No gene is listed for this step.
3) D-Fructose 6-phosphate <=> D-Fructose 1,6-bisphosphate. ATP + D-Fructose 6-phosphate <=> ADP + D-Fructose 1,6-bisphosphate (R00756, EC 2.7.1.11). Catalysed by ATP-dependent phosphofructokinase / diphosphate-dependent phosphofructokinase: pfkA (CSING_06105).
4) D-Fructose 1,6-bisphosphate <=> D-Glyceraldehyde 3-phosphate. D-Fructose 1,6-bisphosphate <=> Glycerone phosphate + D-Glyceraldehyde 3-phosphate (R01068, EC 4.1.2.13). Catalysed by fructose-bisphosphate aldolase, class II: fba (CSING_11930).

Further reactions:
* L-Threonine => 2-Oxobutanoate. L-Threonine <=> 2-Oxobutanoate + Ammonia (R00996, EC 4.3.1.19). Catalysed by threonine dehydratase: ilvA (CSING_08880).
* O-Phospho-L-homoserine => L-Threonine. O-Phospho-L-homoserine + H2O <=> L-Threonine + Orthophosphate (R01466, EC 4.2.3.1). Catalysed by threonine synthase: thrC (CSING_09490).
* L-Arogenate => L-Phenylalanine. L-Arogenate <=> L-Phenylalanine + H2O + CO2 (R00691, EC 4.2.1.51). Catalysed by prephenate dehydratase: pheA.
* D-Ribose 5-phosphate => 5-Phospho-alpha-D-ribose 1-diphosphate. ATP + D-Ribose 5-phosphate <=> AMP + 5-Phospho-alpha-D-ribose 1-diphosphate (R01049, EC 2.7.6.1). Catalysed by ribose-phosphate pyrophosphokinase: prs (CSING_04905).
* Pyruvate => Oxaloacetate. ATP + Pyruvate + HCO3- <=> ADP + Orthophosphate + Oxaloacetate (R00344, EC 6.4.1.1). Catalysed by pyruvate carboxylase: pyc-1 (CSING_03025).
* 3-Methyl-2-oxobutanoic acid => alpha-Isopropylmalate. alpha-Isopropylmalate + CoA <=> Acetyl-CoA + 3-Methyl-2-oxobutanoic acid + H2O (R01213, EC 2.3.3.13). Catalysed by 2-isopropylmalate synthase: leuA (CSING_00990).
* alpha-Isopropylmalate => (2R,3S)-3-Isopropylmalate. (2R,3S)-3-Isopropylmalate <=> alpha-Isopropylmalate (R10170, EC 4.2.1.33). Catalysed by 3-isopropylmalate/(R)-2-methylmalate dehydratase large subunit: leuC; 3-isopropylmalate/(R)-2-methylmalate dehydratase small subunit: leuD.
* (2R,3S)-3-Isopropylmalate => 4-Methyl-2-oxopentanoate. (2R,3S)-3-Isopropylmalate + NAD+ <=> 4-Methyl-2-oxopentanoate + CO2 + NADH + H+ (R10052, EC 1.1.1.85). Catalysed by 3-isopropylmalate dehydrogenase: leuB.
* L-Aspartate => L-Asparagine. ATP + L-Aspartate + L-Glutamine + H2O <=> AMP + Diphosphate + L-Asparagine + L-Glutamate (R00578, EC 6.3.5.4). Catalysed by asparagine synthase (glutamine-hydrolysing): asnB (CSING_09235).
* L-Glutamate => L-Glutamine. ATP + L-Glutamate + Ammonia <=> ADP + Orthophosphate + L-Glutamine (R00253, EC 6.3.1.2). Catalysed by glutamine synthetase: glnA1 (CSING_09415), glnA2 (CSING_09520).
* L-Threonine <=> Glycine. L-Threonine <=> Glycine + Acetaldehyde (R00751, EC 4.1.2.48). Catalysed by threonine aldolase: CSING_02730.
* Glycine <=> L-Serine. 5,10-Methylenetetrahydrofolate + Glycine + H2O <=> Tetrahydrofolate + L-Serine (R00945, EC 2.1.2.1). Catalysed by glycine hydroxymethyltransferase: glyA (CSING_05110).
* L-Serine => Pyruvate. L-Serine <=> Pyruvate + Ammonia (R00220, EC 4.3.1.17, 4.3.1.19). Catalysed by L-serine dehydratase: tdcG (CSING_07665); threonine dehydratase: ilvA.
* 2-Oxoglutarate <=> L-Glutamate. L-Alanine + 2-Oxoglutarate <=> Pyruvate + L-Glutamate (R00258, EC 2.6.1.2). Catalysed by alanine-synthesizing transaminase: aspC (CSING_12170).
* (S)-1-Pyrroline-5-carboxylate => L-Proline. L-Proline + NAD+ <=> (S)-1-Pyrroline-5-carboxylate + NADH + H+ (R01248, EC 1.5.1.2). Catalysed by pyrroline-5-carboxylate reductase: proC.
* O-Phospho-L-serine => L-Cysteine. O-Phospho-L-serine + Hydrogen sulfide <=> L-Cysteine + Orthophosphate (R07274, EC 2.5.1.47). Catalysed by cysteine synthase: cysK.
* L-Histidinol => L-Histidine. L-Histidinol + 2 NAD+ + H2O <=> L-Histidine + 2 NADH + 2 H+ (R01158, EC 1.1.1.23). Catalysed by histidinol dehydrogenase: hisD.
* L-Leucine <=> 4-Methyl-2-oxopentanoate. L-Leucine + 2-Oxoglutarate <=> 4-Methyl-2-oxopentanoate + L-Glutamate (R01090, EC 2.6.1.42). Catalysed by branched-chain amino acid aminotransferase: ilvE.

Name of this pathway: Biosynthesis of amino acids - Corynebacterium singulare
KEGG pathway csx01230
Class: Pathway map

This map presents a modular architecture of the biosynthesis pathways of twenty amino acids, which may be viewed as consisting of the core part and its extensions. The core part is the KEGG module for conversion of three-carbon compounds from glyceraldehyde-3P to pyruvate, together with the pathways around serine and glycine. This KEGG module is the most conserved one in the KEGG MODULE database and is found in almost all the completely sequenced genomes. The extensions are the pathways containing the reaction modules RM001, RM033, RM032, and RM002 for biosynthesis of branched-chain amino acids (left) and basic amino acids (bottom), and the pathways for biosynthesis of histidine and aromatic amino acids (top right). It is interesting to note that the so-called essential amino acids that cannot be synthesized in human and other organisms generally appear in these extensions. Furthermore, the bottom extension of basic amino acids appears to be most divergent containing multiple pathways for lysine biosynthesis and multiple gene sets for arginine biosynthesis.

Modules complete in this genome:
* Valine/isoleucine biosynthesis, pyruvate => valine / 2-oxobutanoate => isoleucine (M00019)
* Serine biosynthesis, glycerate-3P => serine (M00020)
* Cysteine biosynthesis, serine => cysteine (M00021)
* Tryptophan biosynthesis, chorismate => tryptophan (M00023)
* Histidine biosynthesis, PRPP => histidine (M00026)
* Ornithine biosynthesis, glutamate => ornithine (M00028)
* Citrate cycle, first carbon oxidation, oxaloacetate => 2-oxoglutarate (M00010)
* Glycolysis, core module involving three-carbon compounds (M00002)
* PRPP biosynthesis, ribose-5P => PRPP (M00005)
* Pentose phosphate pathway, non-oxidative phase, fructose-6P => ribose-5P (M00007)
* Proline biosynthesis, glutamate => proline (M00015)
* Lysine biosynthesis, succinyl-DAP pathway, aspartate => lysine (M00016)
* Methionine biosynthesis, aspartate => homoserine => methionine (M00017)
* Threonine biosynthesis, aspartate => homoserine => threonine (M00018)
* Isoleucine biosynthesis, threonine => 2-oxobutanoate => isoleucine (M00570)
* Leucine biosynthesis, 2-oxoisovalerate => 2-oxoisocaproate (M00432)
* Arginine biosynthesis, ornithine => arginine (M00844)
